Cell Envelope Biosynthesis in an organism or community that the file does not name
Subsystem of SRR9274988.asm1 (Gibbons-Lab/2021_microbiome_course_data), a genome-scale metabolic model of an organism or community that the file does not name. It holds 48 reactions and 23 genes.
The model file names no subsystems; reactions are grouped by the subsystem or pathway that their identifiers have in BiGG, VMH, KEGG or MetaCyc, so a group may be only a fragment of its pathway.

1. D-alanine-D-alanine ligase (reversible) (ALAALAr), EC 6.3.2.4
   2 D-Alanine + ATP ⇌ ADP + D-Alanyl-D-alanine + H+ + Phosphate  (cytosol)
   Genes: k141_68_71
   Rhea 11224, 11225; KEGG R01150; MetaNetX MNXR95678

2. UDP-N-acetylmuramoyl-L-alanyl-D-glutamyl-meso-2,6-diaminopimeloyl-D-alanyl-D-alanine synthetase (UGMDDS), EC 6.3.2.10
   D-Alanyl-D-alanine + ATP + UDP-N-acetylmuramoyl-L-alanyl-D-gamma-glutamyl-meso-2,6-diaminopimelate → ADP + H+ + Phosphate + UDP-N-acetylmuramoyl-L-alanyl-D-glutamyl-meso-2,6-diaminopimeloyl-D-alanyl-D-alanine  (cytosol)
   Genes: k141_2_12
   MetaNetX MNXR105094

3. Phospho-N-acetylmuramoyl-pentapeptide-transferase (meso-2,6-diaminopimelate) (PAPPT3), EC 2.7.8.13
   Undecaprenyl phosphate + UDP-N-acetylmuramoyl-L-alanyl-D-glutamyl-meso-2,6-diaminopimeloyl-D-alanyl-D-alanine → Undecaprenyl-diphospho-N-acetylmuramoyl-L-alanyl-D-glutamyl-meso-2,6-diaminopimeloyl-D-alanyl-D-alanine + UMP  (cytosol)
   Genes: k141_2_11
   MetaNetX MNXR102373

4. UDP-N-acetylglucosamine-N-acetylmuramyl-(pentapeptide)pyrophosphoryl-undecaprenol N-acetylglucosamine transferase (UAGPT3), EC 2.4.1.227
   UDP-N-acetyl-D-glucosamine + Undecaprenyl-diphospho-N-acetylmuramoyl-L-alanyl-D-glutamyl-meso-2,6-diaminopimeloyl-D-alanyl-D-alanine → H+ + Undecaprenyl-diphospho-N-acetylmuramoyl-(N-acetylglucosamine)-L-ala-D-glu-meso-2,6-diaminopimeloyl-D-ala-D-ala + UDP  (cytosol)
   Genes: k141_2_8
   Rhea 31227, 31228; KEGG R05032, R06174; MetaNetX MNXR139325

5. Fatty-acid-CoA ligase (decanoate transport via vectoral Co-A coupling) (FACOAL100t2pp)
   ATP [cytosol] + CoA [cytosol] + Decanoate (n-C10:0) [periplasm] + H+ [periplasm] → AMP [cytosol] + Decanoyl-CoA (n-C10:0CoA) [cytosol] + H+ [cytosol] + Diphosphate [cytosol]
   Genes: k141_16_7 or k141_59_7
   MetaNetX MNXR99142

6. Fatty-acid-CoA thioesterase (decanoate) (FACOAE100), EC 3.1.2.2
   Decanoyl-CoA (n-C10:0CoA) + H2O → CoA + Decanoate (n-C10:0) + H+  (cytosol)
   Genes: k141_90_40
   MetaNetX MNXR99127

7. Fatty-acid-CoA ligase (dodecanoate transport via vectoral Co-A coupling) (FACOAL120t2pp)
   ATP [cytosol] + CoA [cytosol] + Dodecanoate (n-C12:0) [periplasm] + H+ [periplasm] → AMP [cytosol] + Dodecanoyl-CoA (n-C12:0CoA) [cytosol] + H+ [cytosol] + Diphosphate [cytosol]
   Genes: k141_16_7 or k141_59_7
   MetaNetX MNXR99144

8. Fatty-acid-CoA thioesterase (dodecanoate) (FACOAE120), EC 3.1.2.2
   Dodecanoyl-CoA (n-C12:0CoA) + H2O → CoA + Dodecanoate (n-C12:0) + H+  (cytosol)
   Genes: k141_90_40
   MetaNetX MNXR99128

9. Acyl-[acyl-carrier-protein] synthetase  (n-C12:0) (AACPS7), EC 6.2.1.
   Acyl carrier protein + ATP + Dodecanoate (n-C12:0) → AMP + Dodecanoyl-ACP (n-C12:0ACP) + Diphosphate  (cytosol)
   Genes: k141_81_25
   MetaNetX MNXR95146

10. Fatty-acyl-ACP hydrolase (FA120ACPHi), EC 3.1.2.21
   Dodecanoyl-ACP (n-C12:0ACP) + H2O → Acyl carrier protein + Dodecanoate (n-C12:0) + H+  (cytosol)
   Genes: k141_63_9
   MetaNetX MNXR99087

11. Acyl-[acyl-carrier-protein] synthetase  (n-C14:1) (AACPS2), EC 6.2.1.20
   Acyl carrier protein + ATP + Tetradecenoate (n-C14:1) → AMP + Diphosphate + Cis-tetradec-7-enoyl-[acyl-carrier protein] (n-C14:1)  (cytosol)
   Genes: k141_81_25
   MetaNetX MNXR95141

12. Fatty-acyl-ACP hydrolase (FA141ACPHi), EC 3.1.2.14
   H2O + Cis-tetradec-7-enoyl-[acyl-carrier protein] (n-C14:1) → Acyl carrier protein + H+ + Tetradecenoate (n-C14:1)  (cytosol)
   Genes: k141_63_9
   MetaNetX MNXR99093

13. Acyl-[acyl-carrier-protein] synthetase  (n-C16:1) (AACPS4)
   Acyl carrier protein + ATP + Hexadecenoate (n-C16:1) → AMP + Cis-hexadec-9-enoyl-[acyl-carrier protein] (n-C16:1) + Diphosphate  (cytosol)
   Genes: k141_81_25
   MetaNetX MNXR95143

14. Fatty-acyl-ACP hydrolase (FA161ACPHi), EC 3.1.2.14
   H2O + Cis-hexadec-9-enoyl-[acyl-carrier protein] (n-C16:1) → Acyl carrier protein + H+ + Hexadecenoate (n-C16:1)  (cytosol)
   Genes: k141_63_9
   MetaNetX MNXR99103

15. Acyl-[acyl-carrier-protein] synthetase  (n-C8:0) (AACPS9), EC 6.2.1.
   Acyl carrier protein + ATP + Octanoate (n-C8:0) → AMP + Octanoyl-ACP (n-C8:0ACP) + Diphosphate  (cytosol)
   Genes: k141_81_25
   MetaNetX MNXR95148

16. Fatty-acyl-ACP hydrolase (FA80ACPHi), EC 3.1.2.21
   H2O + Octanoyl-ACP (n-C8:0ACP) → Acyl carrier protein + H+ + Octanoate (n-C8:0)  (cytosol)
   MetaNetX MNXR99125

17. Fatty-acid-CoA ligase (tetradecanoate transport via vectoral Co-A coupling) (FACOAL140t2pp)
   ATP [cytosol] + CoA [cytosol] + H+ [periplasm] + Tetradecanoate (n-C14:0) [periplasm] → AMP [cytosol] + H+ [cytosol] + Diphosphate [cytosol] + Tetradecanoyl-CoA (n-C14:0CoA) [cytosol]
   Genes: k141_16_7 or k141_59_7
   MetaNetX MNXR99147

18. Fatty-acid-CoA thioesterase (tetradecanoate) (FACOAE140), EC 3.1.2.2
   H2O + Tetradecanoyl-CoA (n-C14:0CoA) → CoA + H+ + Tetradecanoate (n-C14:0)  (cytosol)
   Genes: k141_90_40
   MetaNetX MNXR99129

19. Fatty-acid-CoA ligase (tetradecenoate transport via vectoral Co-A coupling) (FACOAL141t2pp)
   ATP [cytosol] + CoA [cytosol] + H+ [periplasm] + Tetradecenoate (n-C14:1) [periplasm] → AMP [cytosol] + H+ [cytosol] + Diphosphate [cytosol] + Tetradecenoyl-CoA (n-C14:1CoA) [cytosol]
   Genes: k141_16_7 or k141_59_7
   MetaNetX MNXR99149

20. Fatty-acid-CoA thioesterase (tetradecenoate) (FACOAE141)
   H2O + Tetradecenoyl-CoA (n-C14:1CoA) → CoA + H+ + Tetradecenoate (n-C14:1)  (cytosol)
   Genes: k141_90_40
   MetaNetX MNXR99130

21. Fatty-acid-CoA ligase (hexadecanoate transport via vectoral Co-A coupling) (FACOAL160t2pp)
   ATP [cytosol] + CoA [cytosol] + H+ [periplasm] + Hexadecanoate (n-C16:0) [periplasm] → AMP [cytosol] + H+ [cytosol] + Palmitoyl-CoA (n-C16:0CoA) [cytosol] + Diphosphate [cytosol]
   Genes: k141_16_7 or k141_59_7
   Rhea 51716, 51717; MetaNetX MNXR99155

22. Fatty-acid-CoA thioesterase (hexadecanoate) (FACOAE160), EC 3.1.2.2, 3.1.2.22
   H2O + Palmitoyl-CoA (n-C16:0CoA) → CoA + H+ + Hexadecanoate (n-C16:0)  (cytosol)
   Genes: k141_90_40
   Rhea 16645, 16646; KEGG R01274; MetaNetX MNXR99131

23. Fatty-acid-CoA ligase (hexadecenoate transport via vectoral Co-A coupling) (FACOAL161t2pp)
   ATP [cytosol] + CoA [cytosol] + H+ [periplasm] + Hexadecenoate (n-C16:1) [periplasm] → AMP [cytosol] + H+ [cytosol] + Hexadecenoyl-CoA (n-C16:1CoA) [cytosol] + Diphosphate [cytosol]
   Genes: k141_16_7 or k141_59_7
   MetaNetX MNXR99158

24. Fatty-acid-CoA thioesterase (hexadecenoate) (FACOAE161)
   H2O + Hexadecenoyl-CoA (n-C16:1CoA) → CoA + H+ + Hexadecenoate (n-C16:1)  (cytosol)
   Genes: k141_90_40
   MetaNetX MNXR99132

25. Fatty-acid-CoA ligase (octadecanoate transport via vectoral Co-A coupling) (FACOAL180t2pp)
   ATP [cytosol] + CoA [cytosol] + H+ [periplasm] + Octadecanoate (n-C18:0) [periplasm] → AMP [cytosol] + H+ [cytosol] + Diphosphate [cytosol] + Stearoyl-CoA (n-C18:0CoA) [cytosol]
   Genes: k141_16_7 or k141_59_7
   Rhea 51720, 51721; MetaNetX MNXR99167

26. Fatty-acid-CoA thioesterase (octadecanoate) (FACOAE180), EC 3.1.2.2
   H2O + Stearoyl-CoA (n-C18:0CoA) → CoA + H+ + Octadecanoate (n-C18:0)  (cytosol)
   Genes: k141_90_40
   Rhea 30139, 30140; KEGG R08174; MetaNetX MNXR99133

27. Fatty-acid-CoA ligase (octadecenoate transport via vectoral Co-A coupling) (FACOAL181t2pp)
   ATP [cytosol] + CoA [cytosol] + H+ [periplasm] + Octadecenoate (n-C18:1) [periplasm] → AMP [cytosol] + H+ [cytosol] + Octadecenoyl-CoA (n-C18:1CoA) [cytosol] + Diphosphate [cytosol]
   Genes: k141_16_7 or k141_59_7
   MetaNetX MNXR99173

28. Fatty-acid-CoA thioesterase (octadecenoate) (FACOAE181)
   H2O + Octadecenoyl-CoA (n-C18:1CoA) → CoA + H+ + Octadecenoate (n-C18:1)  (cytosol)
   Genes: k141_90_40
   MetaNetX MNXR99134

29. Fatty-acid-CoA ligase (hexanoate transport via vectoral Co-A coupling) (FACOAL60t2pp)
   ATP [cytosol] + CoA [cytosol] + H+ [periplasm] + Hexanoate (n-C6:0) [periplasm] → AMP [cytosol] + H+ [cytosol] + Hexanoyl-CoA (n-C6:0CoA) [cytosol] + Diphosphate [cytosol]
   Genes: k141_16_7 or k141_59_7
   MetaNetX MNXR99204

30. Fatty-acid-CoA thioesterase (hexanoate) (FACOAE60)
   H2O + Hexanoyl-CoA (n-C6:0CoA) → CoA + H+ + Hexanoate (n-C6:0)  (cytosol)
   Genes: k141_90_40
   MetaNetX MNXR99139

31. Fatty-acid-CoA ligase (octanoate transport via vectoral Co-A coupling) (FACOAL80t2pp)
   ATP [cytosol] + CoA [cytosol] + H+ [periplasm] + Octanoate (n-C8:0) [periplasm] → AMP [cytosol] + H+ [cytosol] + Octanoyl-CoA (n-C8:0CoA) [cytosol] + Diphosphate [cytosol]
   Genes: k141_16_7 or k141_59_7
   Rhea 51824, 51825; MetaNetX MNXR99206

32. Fatty-acid-CoA thioesterase (octanoate) (FACOAE80)
   H2O + Octanoyl-CoA (n-C8:0CoA) → CoA + H+ + Octanoate (n-C8:0)  (cytosol)
   Genes: k141_90_40
   Rhea 30143, 30144; MetaNetX MNXR99140

33. Glucosamine-1-phosphate N-acetyltransferase (G1PACT), EC 2.3.1.157, 2.3.1.4
   Acetyl-CoA + D-Glucosamine 1-phosphate → N-Acetyl-D-glucosamine 1-phosphate + CoA + H+  (cytosol)
   Genes: k141_78_72
   MetaNetX MNXR99841

34. UDP-N-acetylglucosamine diphosphorylase (UAGDP), EC 2.7.7.23
   N-Acetyl-D-glucosamine 1-phosphate + H+ + UTP → Diphosphate + UDP-N-acetyl-D-glucosamine  (cytosol)
   Genes: k141_78_72
   MetaNetX MNXR105033

35. UDP-N-acetylglucosamine 1-carboxyvinyltransferase (UAGCVT), EC 2.5.1.7
   Phosphoenolpyruvate + UDP-N-acetyl-D-glucosamine → Phosphate + UDP-N-acetyl-3-O-(1-carboxyvinyl)-D-glucosamine  (cytosol)
   Genes: k141_9_24
   Rhea 18681, 18682; KEGG R00660; MetaNetX MNXR105032

36. UDP-N-acetylenolpyruvoylglucosamine reductase (UAPGR), EC 1.3.1.98
   H+ + NADPH + UDP-N-acetyl-3-O-(1-carboxyvinyl)-D-glucosamine → NADP+ + UDP-N-acetylmuramate  (cytosol)
   Genes: k141_44_21
   Rhea 12248, 12249; KEGG R03192; MetaNetX MNXR141027

37. UDP-N-acetylmuramoyl-L-alanine synthetase (UAMAS), EC 6.3.2.8
   L-Alanine + ATP + UDP-N-acetylmuramate → ADP + H+ + Phosphate + UDP-N-acetylmuramoyl-L-alanine  (cytosol)
   Genes: k141_2_7 or k141_89_14
   Rhea 23372, 23373; KEGG R03193; MetaNetX MNXR141024

38. UDP-N-acetylmuramoyl-L-alanyl-D-glutamate synthetase (UAMAGS), EC 6.3.2.9
   ATP + D-Glutamate + UDP-N-acetylmuramoyl-L-alanine → ADP + H+ + Phosphate + UDP-N-acetylmuramoyl-L-alanyl-D-glutamate  (cytosol)
   Genes: k141_2_10
   Rhea 16429, 16430; KEGG R02783; MetaNetX MNXR105038

39. UDP-N-acetylmuramoyl-L-alanyl-D-glutamyl-meso-2,6-diaminopimelate synthetase (UAAGDS), EC 6.3.2.13
   Meso-2,6-Diaminoheptanedioate + ATP + UDP-N-acetylmuramoyl-L-alanyl-D-glutamate → ADP + H+ + Phosphate + UDP-N-acetylmuramoyl-L-alanyl-D-gamma-glutamyl-meso-2,6-diaminopimelate  (cytosol)
   Genes: k141_2_10 or k141_2_12 or k141_86_56
   MetaNetX MNXR105013

40. UTP-glucose-1-phosphate uridylyltransferase (irreversible) (GALUi), EC 2.7.7.64, 2.7.7.9
   D-Glucose 1-phosphate + H+ + UTP → Diphosphate + UDPglucose  (cytosol)
   Genes: k141_37_64
   Rhea 19889, 19890; KEGG R00289; MetaNetX MNXR143121

41. Glutamine-fructose-6-phosphate transaminase (GF6PTA), EC 2.6.1.16
   D-Fructose 6-phosphate + L-Glutamine → D-Glucosamine 6-phosphate + L-Glutamate  (cytosol)
   Genes: k141_81_114
   MetaNetX MNXR100107

42. Phosphoglucosamine mutase (PGAMT), EC 5.4.2.10
   D-Glucosamine 1-phosphate ⇌ D-Glucosamine 6-phosphate  (cytosol)
   Genes: k141_81_102
   Rhea 23424, 23425; KEGG R02060; MetaNetX MNXR102526

43. Glutamate racemase (GLUR), EC 5.1.1.3
   D-Glutamate ⇌ L-Glutamate  (cytosol)
   Genes: k141_40_43
   Rhea 12813, 12814; KEGG R00260; MetaNetX MNXR100288

44. Mannose-1-phosphate guanylyltransferase (GDP) (MAN1PT2), EC 2.7.7.22
   GDP + H+ + D-Mannose 1-phosphate → GDP-D-mannose + Phosphate  (cytosol)
   Genes: k141_59_15
   Rhea 12905, 12906; KEGG R00883; MetaNetX MNXR101376

45. GDP-mannose mannosyl hydrolase (GDPMNH)
   GDP-D-mannose + H2O → GDP + H+ + D-Mannose  (cytosol)
   Rhea 28102, 28103; MetaNetX MNXR100091

46. Myo-inositol 1-phosphatase (MI1PP), EC 3.1.3.25
   H2O + 1D-myo-Inositol 1-phosphate → Myo-Inositol + Phosphate  (cytosol)
   Genes: k141_43_37
   Rhea 27670, 27671; KEGG R01185; MetaNetX MNXR101570

47. Undecaprenyl-diphosphatase (UDCPDP)
   H2O + Undecaprenyl diphosphate → H+ + Phosphate + Undecaprenyl phosphate  (cytosol)
   Genes: k141_53_17
   Rhea 17069, 17070; MetaNetX MNXR105042

48. Undecaprenyl-diphosphatase (periplasm) (UDCPDPex)
   H2O + Undecaprenyl diphosphate → H+ + Phosphate + Undecaprenyl phosphate  (extracellular space)
   Genes: k141_53_17
   Rhea 17069, 17070; MetaNetX MNXR105042

Genes: k141_81_25, k141_68_71, k141_63_9, k141_90_40, k141_16_7, k141_59_7, k141_78_72, k141_37_64, k141_81_114, k141_40_43, k141_59_15, k141_43_37, k141_2_11, k141_81_102, k141_2_10, k141_2_12, k141_86_56, k141_9_24, k141_2_8, k141_2_7, k141_89_14, k141_44_21, k141_53_17